D-Glutamine and D-glutamate metabolism in Escherichia coli O55:H7 (strain CB9615 / EPEC)
Subsystem of Path2Models BMID000000141522, a genome-scale metabolic model of Escherichia coli O55:H7 (strain CB9615 / EPEC). It holds 7 reactions and 21 genes.
The model assigns no subsystems; reactions are grouped by the KEGG pathway of their KEGG reaction, so a group may be only a fragment of its pathway. Arrows are two-way because the pipeline did not curate directions.

1. L-Glutamine amidohydrolase (MNXR32746_i), EC 1.4.1.13, 1.4.7.1, 3.5.1.2, 3.5.1.38, 4.3.3.6, 6.3.5.4, 6.3.5.5
   H2O + L-glutamine zwitterion <-> NH4(+) + L-glutamate  (intracellular)
   Genes: G2583_0598 or G2583_1889 or G2583_4670 or MetaCyc_GI1N_32_MONOMER or MetaCyc_GI1N_33_MONOMER or MetaCyc_GI1N_598_MONOMER or MetaCyc_GI1N_832_MONOMER or MetaCyc_GI1N_1888_MONOMER or MetaCyc_GI1N_3940_MONOMER or MetaCyc_GI1N_3941_MONOMER

2. L-Glutamate:NADP+ oxidoreductase (deaminating) (MNXR33333_i), EC 1.4.1.13, 1.4.1.2, 1.4.1.3, 1.4.1.4
   H2O + NADP(+) + L-glutamate <-> H(+) + NH4(+) + 2-oxoglutarate + NADPH  (intracellular)
   Genes: G2583_2207 or G2583_1163 or G2583_3938 or G2583_3939 or MetaCyc_GI1N_2206_MONOMER or MetaCyc_GI1N_3940_MONOMER or MetaCyc_GI1N_3941_MONOMER

3. L-glutamate:NAD+ oxidoreductase (deaminating) (MNXR32818_i), EC 1.4.1.2, 1.4.1.3, 1.4.1.4
   H2O + NAD(+) + L-glutamate <-> H(+) + NADH(2-) + NH4(+) + 2-oxoglutarate  (intracellular)
   Genes: G2583_2207 or G2583_1163 or G2583_3938 or G2583_3939

4. D-Glutamine amidohydrolase (MNXR6613_i), EC 3.5.1.2, 3.5.1.35, 3.5.1.38
   NH4(+) + D-glutamate <-> D-glutamine + H2O  (intracellular)
   Genes: G2583_0598 or G2583_1889

5. glutamate racemase (MNXR31606_i), EC 5.1.1.3
   L-glutamate <-> D-glutamate  (intracellular)
   Genes: G2583_4782 or MetaCyc_GI1N_4783_MONOMER

6. UDP-N-acetylmuramoyl-L-alanine:D-glutamate ligase(ADP-forming) (MNXR5205_i), EC 6.3.2.9
   H(+) + ADP + phosphate + UDP-N-acetylmuramoyl-L-alanyl-D-glutamate(4-) <-> UDP-N-acetylmuramoyl-L-alaninate(3-) + ATP + D-glutamate  (intracellular)
   Genes: G2583_0092 or MetaCyc_GI1N_91_MONOMER

7. UDP-N-acetylmuramate:L-alanine ligase (ADP-forming) (MNXR55986_i), EC 6.3.2.8
   H(+) + UDP-N-acetylmuramoyl-L-alaninate(3-) + ADP + phosphate <-> ATP + L-alanine zwitterion + UDP-N-acetyl-alpha-D-muramate  (intracellular)
   Genes: G2583_0095 or MetaCyc_GI1N_94_MONOMER